One subsystem of Path2Models BMID000000141439, a genome-scale metabolic model of Rhodopseudomonas palustris (strain ATCC BAA-98 / CGA009): 25 reactions and 76 genes.
The model assigns no subsystems; reactions are grouped by the KEGG pathway of their KEGG reaction, so a group may be only a fragment of its pathway. Arrows are two-way because the pipeline did not curate directions.

reaction | equation | compartment | EC | gene rule | PMID
(S)-3-Hydroxybutanoyl-CoA hydro-lyase | H2O + crotonoyl-CoA(4-) <-> (S)-3-hydroxybutanoyl-CoA(4-) | intracellular | 4.2.1.-, 4.2.1.116, 4.2.1.17, 4.2.1.55 | RPA0383 or RPA0462 or RPA0650 or RPA0818 or RPA1238 or RPA1811 or RPA3447 | -
(S)-3-Hydroxybutanoyl-CoA:NAD+ oxidoreductase | H(+) + NADH(2-) + acetoacetyl-CoA(4-) <-> (S)-3-hydroxybutanoyl-CoA(4-) + NAD(+) | intracellular | 1.1.1.157, 1.1.1.211, 1.1.1.35 | RPA0818 or RPA3717 or RPA4748 | -
(S)-3-Hydroxybutanoyl-CoA 3-epimerase | (R)-3-hydroxybutanoyl-CoA(4-) <-> (S)-3-hydroxybutanoyl-CoA(4-) | intracellular | 5.1.2.3 | RPA0818 | -
(S)-3-Hydroxybutanoyl-CoA:NADP+ oxidoreductase | H(+) + acetoacetyl-CoA(4-) + NADPH <-> (S)-3-hydroxybutanoyl-CoA(4-) + NADP(+) | intracellular | 1.1.1.157, 1.1.1.35 | RPA4748 or RPA0818 or RPA3717 | -
Succinate-semialdehyde:NADP+ oxidoreductase | 2 H(+) + succinate(2-) + NADPH <-> 4-oxobutanoate + H2O + NADP(+) | intracellular | 1.2.1.16, 1.2.1.79 | RPA0461 or RPA2324 | -
(R)-3-Hydroxybutanoyl-CoA:NADP+ oxidoreductase | H(+) + acetoacetyl-CoA(4-) + NADPH <-> (R)-3-hydroxybutanoyl-CoA(4-) + NADP(+) | intracellular | 1.1.1.36 | RPA0532 | -
R04254 | CoA + poly(3-hydroxybutyrate) <-> (R)-3-hydroxybutanoyl-CoA(4-) | intracellular | 2.3.1.- | RPA2501 or RPA4243 | -
R03545 | H(+) + butanal + NADPH <-> butan-1-ol + NADP(+) | intracellular | 1.1.1.- | RPA4051 | -
R03544 | H(+) + NADH(2-) + butanal <-> butan-1-ol + NAD(+) | intracellular | 1.1.1.- | RPA4051 | -
(R)-3-Hydroxybutanoate:NAD+ oxidoreductase | (R)-3-hydroxybutanoate + NAD(+) <-> H(+) + NADH(2-) + acetoacetate | intracellular | 1.1.1.30 | RPA4206 | -
(S)-3-hydroxy-3-methylglutaryl-CoA acetoacetate-lyase (acetyl-CoA-forming) | acetoacetate + acetyl-CoA(4-) <-> (3S)-3-hydroxy-3-methylglutaryl-CoA(5-) | intracellular | 4.1.3.4 | RPA2540 | -
succinyl-CoA:acetoacetate CoA-transferase | acetoacetate + succinyl-CoA(5-) <-> acetoacetyl-CoA(4-) + succinate(2-) | intracellular | 2.8.3.5 | RPA4155 or RPA4156 | -
Acetyl-CoA:acetyl-CoA C-acetyltransferase | CoA + acetoacetyl-CoA(4-) <-> 2 acetyl-CoA(4-) | intracellular | 2.3.1.16, 2.3.1.9 | RPA0531 or RPA0817 or RPA1703 or RPA1756 or RPA2304 or RPA3194 or RPA3466 or RPA3715 or RPA4346 | -
(E)-Glutaconate CoA-transferase | H(+) + 2-hydroxyglutarate(2-) + acetyl-CoA(4-) <-> acetate + 2-Hydroxyglutaryl-CoA | intracellular | 2.8.3.12 | RPA1029 or RPA2317 or RPA2318 or RPA4651 or RPA4652 | -
Acetyl-CoA:formate C-acetyltransferase | CoA + pyruvate <-> acetyl-CoA(4-) + formate | intracellular | 1.97.1.4, 2.3.1.54 | RPA0185 or RPA2863 or RPA2864 or RPA2866 or RPA2867 or RPA3922 or RPA3923 | -
pyruvate:ferredoxin 2-oxidoreductase (CoA-acetylating) | H(+) + CO(2) + reduced ferredoxin + acetyl-CoA(4-) <-> CoA + oxidized ferredoxin + pyruvate | intracellular | 1.2.7.-, 1.2.7.1 | RPA0185 or RPA2863 or RPA2864 or RPA2866 or RPA2867 or RPA3922 or RPA3923 or RPA4721 | -
pyruvate:pyruvate acetaldehydetransferase (decarboxylating) | H(+) + 2 pyruvate <-> CO(2) + 2-acetyllactate | intracellular | 2.2.1.6, 4.1.3.18 | RPA1618 or RPA2001 or RPA2031 or RPA2032 or RPA2326 or RPA3763 or RPA3917 or RPA4054 | -
(R)-Malate:NAD+ oxidoreductase (decarboxylating) | (R)-malate(2-) + NAD(+) <-> NADH(2-) + CO(2) + pyruvate | intracellular | 1.1.1.83 | RPA1742 | -
Succinate-semialdehyde:NAD+ oxidoreductase | 2 H(+) + NADH(2-) + succinate(2-) <-> 4-oxobutanoate + H2O + NAD(+) | intracellular | 1.2.1.16, 1.2.1.24 | RPA0461 or RPA2324 | -
Butanoyl-CoA:(acceptor) 2,3-oxidoreductase | H(+) + NADH(2-) + crotonoyl-CoA(4-) <-> butanoyl-CoA + NAD(+) | intracellular | 1.3.1.44, 1.3.8.1, 1.3.99.2 | RPA0480 or RPA0481 or RPA0740 or RPA0780 or RPA0816 or RPA0995 or RPA1236 or RPA1612 or RPA1699 or RPA1708 or RPA1709 or RPA1710 or RPA1762 or RPA2137 or RPA3289 or RPA4002 or RPA4553 or RPA4598 or RPA4798 or RPA4799 | -
Butanoyl-CoA:oxygen 2-oxidoreductase | H(+) + crotonoyl-CoA(4-) + FADH2 <-> H(+) + butanoyl-CoA + FAD | intracellular | 1.3.3.6, 1.3.8.1, 1.3.8.7, 1.3.99.-, 1.3.99.2, 1.3.99.3 | RPA0480 or RPA0481 or RPA0740 or RPA0780 or RPA0816 or RPA0995 or RPA1236 or RPA1612 or RPA1699 or RPA1708 or RPA1709 or RPA1710 or RPA1762 or RPA2137 or RPA3289 or RPA4002 or RPA4553 or RPA4598 or RPA4798 or RPA4799 | -
4-aminobutanoate:2-oxoglutarate aminotransferase | 4-oxobutanoate + L-glutamate <-> 4-aminobutanoate + 2-oxoglutarate | intracellular | 2.6.1.19 | RPA2323 | -
4-aminobutyrate transaminase (pyruvate dependent) | 4-oxobutanoate + L-alanine zwitterion <-> 4-aminobutanoate + pyruvate | intracellular | 2.6.1.-, 2.6.1.96 | RPA2323 | -
Succinate:ubiquinone oxidoreductase | succinate(2-) + Ubiquinone <-> Ubiquinol + fumarate(2-) | intracellular | 1.3.5.1 | RPA0216 or RPA0217 or RPA0218 or RPA0219 | -
R05118 | (R)-3-[(R)-3-hydroxybutanoyloxy]butanoate + Poly[(R)-3-hydroxybutanoate]x <-> H2O + poly(3-hydroxybutyrate) | intracellular | 3.1.1.75 | RPA0575 | -

Subsystem: Butanoate metabolism